Pathway: Pyrimidine metabolism - Bacillus thuringiensis YWC2-8
KEGG pathway bthy00240
Organism: Bacillus thuringiensis YWC2-8 (Prokaryotes > Bacteria > Bacilli > Bacillus)
The steps and any description are KEGG's general ones. This genome's genes are matched to them by orthology.
Only part of this genome's gene assignments is listed here.
Class: Metabolism > Nucleotide metabolism

[Reactions]
- N-Carbamoyl-L-aspartate <=> (S)-Dihydroorotate. (S)-Dihydroorotate + H2O <=> N-Carbamoyl-L-aspartate (R01993, EC 3.5.2.3). Catalysed by dihydroorotase: AQ980_05585, AQ980_10480.
- (S)-Dihydroorotate <=> Orotate. (S)-Dihydroorotate + NAD+ <=> Orotate + H+ + NADH (R01869, EC 1.3.1.14). Catalysed by dihydroorotate dehydrogenase (NAD+) catalytic subunit: AQ980_10500.
- UMP <=> UDP. ATP + UMP <=> ADP + UDP (R00158, EC 2.7.4.22). Catalysed by uridylate kinase: pyrH (AQ980_10805), pyrH (AQ980_21080).
- Uracil => UMP. UMP + Diphosphate <=> Uracil + 5-Phospho-alpha-D-ribose 1-diphosphate (R00966, EC 2.4.2.9). Catalysed by uracil phosphoribosyltransferase: upp (AQ980_02750).
- UMP => Uridine. UMP + H2O <=> Uridine + Orthophosphate (R00963, EC 3.1.3.5). Catalysed by 5'-nucleotidase: AQ980_11445.
- Uridine => UMP. ATP + Uridine <=> ADP + UMP (R00964, EC 2.7.1.48). Catalysed by uridine kinase: AQ980_13945.
- Uridine => UMP. UTP + Uridine <=> UDP + UMP (R00967). Catalysed by uridine kinase: AQ980_13945.
- Uridine => UMP. GTP + Uridine <=> GDP + UMP (R00968, EC 2.7.1.48). Catalysed by uridine kinase: AQ980_13945.
- Uridine => UMP. ITP + Uridine <=> IDP + UMP (R00970). Catalysed by uridine kinase: AQ980_13945.
- Uridine <=> Uracil. Uridine + Orthophosphate <=> Uracil + alpha-D-Ribose 1-phosphate (R01876, EC 2.4.2.2). Catalysed by pyrimidine-nucleoside phosphorylase: deoA (AQ980_09415), deoA (AQ980_20690).
- Uridine => UMP. dGTP + Uridine <=> dGDP + UMP (R01880). Catalysed by uridine kinase: AQ980_13945.
- Uridine => UMP. dTTP + Uridine <=> dTDP + UMP (R02097). Catalysed by uridine kinase: AQ980_13945.
- Uridine => UMP. dCTP + Uridine <=> dCDP + UMP (R02327). Catalysed by uridine kinase: AQ980_13945.
- Uridine => UMP. dUTP + Uridine <=> dUDP + UMP (R02332). Catalysed by uridine kinase: AQ980_13945.
- dUMP => Deoxyuridine. dUMP + H2O <=> Deoxyuridine + Orthophosphate (R02102, EC 3.1.3.5). Catalysed by 5'-nucleotidase: AQ980_11445.
- Deoxyuridine => dUMP. ATP + Deoxyuridine <=> ADP + dUMP (R02099, EC 2.7.1.21). Catalysed by thymidine kinase: AQ980_02670.
- Deoxyuridine <=> Uracil. Deoxyuridine + Orthophosphate <=> Uracil + 2-Deoxy-D-ribose 1-phosphate (R02484, EC 2.4.2.2). Catalysed by pyrimidine-nucleoside phosphorylase: deoA.
- dTMP => Thymidine. dTMP + H2O <=> Thymidine + Orthophosphate (R01569, EC 3.1.3.5). Catalysed by 5'-nucleotidase: AQ980_11445.
- Thymidine => dTMP. ATP + Thymidine <=> ADP + dTMP (R01567, EC 2.7.1.21). Catalysed by thymidine kinase: AQ980_02670.
- Thymidine <=> Thymine + 2-Deoxy-D-ribose 1-phosphate. Thymidine + Orthophosphate <=> Thymine + 2-Deoxy-D-ribose 1-phosphate (R01570, EC 2.4.2.2). Catalysed by pyrimidine-nucleoside phosphorylase: deoA.
- Cytosine <=> Cytidine. Cytidine + Orthophosphate <=> Cytosine + alpha-D-Ribose 1-phosphate (R02296, EC 2.4.2.2). Catalysed by pyrimidine-nucleoside phosphorylase: deoA.
- Cytidine => CMP. ATP + Cytidine <=> ADP + CMP (R00513, EC 2.7.1.48). Catalysed by uridine kinase: AQ980_13945.
- CMP => Cytidine. CMP + H2O <=> Cytidine + Orthophosphate (R00511, EC 3.1.3.5). Catalysed by 5'-nucleotidase: AQ980_11445.
- Cytidine => CMP. UTP + Cytidine <=> UDP + CMP (R00516). Catalysed by uridine kinase: AQ980_13945.
- dCMP => dUMP. dCMP + H2O <=> dUMP + Ammonia (R01663, EC 3.5.4.12). Catalysed by dCMP deaminase: AQ980_08190.
- dCMP => Deoxycytidine. dCMP + H2O <=> Deoxycytidine + Orthophosphate (R01664, EC 3.1.3.5). Catalysed by 5'-nucleotidase: AQ980_11445.
- Cytidine => CMP. GTP + Cytidine <=> GDP + CMP (R00517, EC 2.7.1.48). Catalysed by uridine kinase: AQ980_13945.
- Cytidine => CMP. dATP + Cytidine <=> dADP + CMP (R01548). Catalysed by uridine kinase: AQ980_13945.
- Cytidine => CMP. dGTP + Cytidine <=> dGDP + CMP (R02091). Catalysed by uridine kinase: AQ980_13945.
- Cytidine => CMP. dCTP + Cytidine <=> dCDP + CMP (R02371). Catalysed by uridine kinase: AQ980_13945.
- Cytidine => CMP. dUTP + Cytidine <=> dUDP + CMP (R02372). Catalysed by uridine kinase: AQ980_13945.
- 2',3'-Cyclic UMP => 3'-UMP. 2',3'-Cyclic UMP + H2O <=> 3'-UMP (R03538, EC 3.1.4.16). Catalysed by 2',3'-cyclic-nucleotide 2'-phosphodiesterase / 3'-nucleotidase: cpdB (AQ980_09230).
- 3'-UMP => Uridine. 3'-UMP + H2O <=> Uridine + Orthophosphate (R01877, EC 3.1.3.6). Catalysed by 2',3'-cyclic-nucleotide 2'-phosphodiesterase / 3'-nucleotidase: cpdB.
- 2',3'-Cyclic CMP => 3'-CMP. 2',3'-Cyclic CMP + H2O <=> 3'-CMP (R03929, EC 3.1.4.16). Catalysed by 2',3'-cyclic-nucleotide 2'-phosphodiesterase / 3'-nucleotidase: cpdB.
- 3'-CMP => Cytidine. 3'-CMP + H2O <=> Cytidine + Orthophosphate (R02370, EC 3.1.3.6). Catalysed by 2',3'-cyclic-nucleotide 2'-phosphodiesterase / 3'-nucleotidase: cpdB.
